Model Exported from COBRA Toolbox (emilpaulitz/PCM): MetaCyc:pyrimidine deoxyribonucleotide phosphorylation
Organism: an organism or community that the file does not name
4 reactions and 1 gene.

reaction | equation | compartment | EC | gene rule | PMID
ATP:dTDP phosphotransferase | Adenosine 5-triphosphate + H+, proton + dTDP -> Adenosine 5-diphosphate + dTTP | chloroplast | - | ATSus_1_5G61830 | -
ATP:dTDP phosphotransferase (reversible) | Adenosine 5-diphosphate + dTTP -> Adenosine 5-triphosphate + H+, proton + dTDP | chloroplast | - | ATSus_1_5G61830 | -
ATP:dCDP phosphotransferase | Adenosine 5-triphosphate + H+, proton + dCDP -> Adenosine 5-diphosphate + dCTP | chloroplast | - | ATSus_1_5G61830 | -
ATP:dCDP phosphotransferase (reversible) | Adenosine 5-diphosphate + dCTP -> Adenosine 5-triphosphate + H+, proton + dCDP | chloroplast | - | ATSus_1_5G61830 | -